iAsp (maureencarey/paradigm): Alanine and Aspartate Metabolism
Organism: an organism or community that the file does not name
3 reactions.
The model file names no subsystems; reactions are grouped by the subsystem or pathway that their identifiers have in BiGG, VMH, KEGG or MetaCyc, so a group may be only a fragment of its pathway.

1. Aspartate transaminase (ASPTA), EC 2.6.1.1
   2-Oxoglutarate + L-Aspartate → L-Glutamate + Oxaloacetate  (cytoplasm)

2. Asparagine synthase (glutamine-hydrolysing) (ASNS1), EC 6.3.5.4
   L-Aspartate + ATP + L-Glutamine + H2O → AMP + L-Asparagine + L-Glutamate + H+ + Diphosphate  (cytoplasm)

3. Asparagine synthetase (ASNS2), EC 6.3.1.1, 6.3.5.4
   L-Aspartate + ATP + Ammonium → AMP + L-Asparagine + H+ + Diphosphate  (cytoplasm)